Cardiolipin Biosynthesis CL(18:1(9Z)/20:3(11Z,14Z,17Z)/18:4(6Z,9Z,12Z,15Z)/16:0) (SMP0292863, PW298488)

Organism: Mus musculus
Category: Metabolite Pathway / Metabolic
Propagated by homology from PW217117

Description
Cardiolipin (CL) is an important component of the inner mitochondrial membrane where it constitutes about 20% of the total lipid composition. It is essential for the optimal function of numerous enzymes that are involved in mitochondrial energy metabolism (Wikipedia). Cardiolipin biosynthesis occurs mainly in the mitochondria, but there also exists an alternative synthesis route for CDP-diacylglycerol that takes place in the endoplasmic reticulum. This second route may supplement this pathway. All membrane-localized enzymes are coloured dark green in the image. First, dihydroxyacetone phosphate (or glycerone phosphate) from glycolysis is used by the cytosolic enzyme glycerol-3-phosphate dehydrogenase [NAD(+)] to synthesize sn-glycerol 3-phosphate. Second, the mitochondrial outer membrane enzyme glycerol-3-phosphate acyltransferase esterifies an acyl-group to the sn-1 position of sn-glycerol 3-phosphate to form 1-acyl-sn-glycerol 3-phosphate (lysophosphatidic acid or LPA). Third, the enzyme 1-acyl-sn-glycerol-3-phosphate acyltransferase converts LPA into phosphatidic acid (PA or 1,2-diacyl-sn-glycerol 3-phosphate) by esterifying an acyl-group to the sn-2 position of the glycerol backbone. PA is then transferred to the inner mitochondrial membrane to continue cardiolipin synthesis. Fourth, magnesium-dependent phosphatidate cytidylyltransferase catalyzes the conversion of PA into CDP-diacylglycerol. Fifth, CDP-diacylglycerol--glycerol-3-phosphate 3-phosphatidyltransferase synthesizes phosphatidylglycerophosphate (PGP). Sixth, phosphatidylglycerophosphatase and protein-tyrosine phosphatase dephosphorylates PGP to form phosphatidylglycerol (PG). Last, cardiolipin synthase catalyzes the synthesis of cardiolipin by transferring a phosphatidyl group from a second CDP-diacylglycerol to PG. It requires a divalent metal cation cofactor.

Proteins
Glycerol-3-phosphate dehydrogenase [NAD(+)], cytoplasmic (Gpd1, P13707); Glycerol-3-phosphate dehydrogenase [NAD(+)], cytoplasmic (Gpd1, Q5DTS5); 1-Acyl-sn-glycerol-3-phosphate acyltransferase epsilon (Agpat5, Q9D1E8); 1-acyl-sn-glycerol-3-phosphate acyltransferase epsilon (Agpat5, Q8CGN6); Phosphatidate cytidylyltransferase 2 (Cds2, Q99L43); Phosphatidate cytidylyltransferase 2 (Cds2, Q6NSU1); CDP-diacylglycerol--glycerol-3-phosphate 3-phosphatidyltransferase, mitochondrial (Pgs1, Q8BHF7); CDP-diacylglycerol--glycerol-3-phosphate 3-phosphatidyltransferase, mitochondrial (Pgs1, Q8R4R7); Phosphatidylglycerophosphatase and protein-tyrosine phosphatase 1 (Ptpmt1, Q66GT5); Phosphatidylglycerophosphatase and protein-tyrosine phosphatase 1 (Ptpmt1, Q9D622); Glycerol-3-phosphate acyltransferase; Cardiolipin synthase

Genes in the diagram
Gpam, Crls1

Metabolites
Coenzyme A; Cytidine monophosphate; Cytidine triphosphate; Dihydroxyacetone phosphate; Eicosatrienoyl-CoA; Glycerol 3-phosphate; Hydrogen Ion; LysoPA(18:1(9Z)/0:0); NAD; NADH; Oleoyl-CoA; PG(16:0/16:0); Phosphate; Pyrophosphate; Water

Reactions among these elements
1. Dihydroxyacetone phosphate + NADH => Glycerol 3-phosphate + NAD; enzyme: Glycerol-3-phosphate dehydrogenase [NAD(+)], cytoplasmic (Gpd1)
2. Oleoyl-CoA + Glycerol 3-phosphate => Coenzyme A + LysoPA(18:1(9Z)/0:0); enzyme: Glycerol-3-phosphate acyltransferase (Gpam), glycerol-3-phosphate acyltransferase

References
PMID 3027100, PMID 3755721, PMID 3015943, PMID 1721057, PMID 16682971, PMID 16141072